One subsystem of blankName (saracardoso/Metabolic_Models), a genome-scale metabolic model of Homo sapiens: 10 reactions and 100 genes.

1. MAR03975, EC 3.6.1.1
   H2O + PPi → H+ + 2 Pi  (endoplasmic reticulum)
   Genes: LHPP or PPA2 or PRUNE1 or PPA1
   Evidence: PMID 10542310, 16300924 Closed in the default model.

2. MAR03977, EC 3.6.1.1
   H2O + PPi → H+ + 2 Pi  (cytosol)
   Genes: LHPP or PPA2 or PRUNE1 or PPA1
   Evidence: PMID 10542310, 16300924 Closed in the default model.

3. MAR03979, EC 3.6.1.1
   H2O + PPi → H+ + 2 Pi  (peroxisome)
   Genes: LHPP or PPA2 or PRUNE1 or PPA1
   Evidence: PMID 10542310, 16300924 Closed in the default model.

4. MAR06911, EC 1.5.5.1
   FADH2 + ubiquinone ⇌ FAD + ubiquinol  (mitochondria)
   Genes: ETFB or ETFA or SDHC or ETFDH

5. MAR06912, EC 3.6.1.1
   H2O + PPi → H+ + 2 Pi  (mitochondria)
   Genes: LHPP or PPA2 or PRUNE1 or PPA1
   Evidence: PMID 10542310, 16300924

6. MAR06916, EC 3.6.1.3, 3.6.1.5, 3.6.3.1, 3.6.3.10, 3.6.3.14, 3.6.3.8, 3.6.3.9, 3.6.4.3, 3.6.4.4, 3.6.4.6, 3.6.4.12, 3.6.4.13
   ADP [mitochondria] + Pi [mitochondria] + 3 H+ [inner mitochondria] → ATP [mitochondria] + 2 H+ [mitochondria] + H2O [mitochondria]
   Genes: ATP5F1D and ATP5F1B and ATP5PB and ATP5F1E and ATP5MC2 and ATP5F1A and ATP5MC3 and ATP5PF and ATP5MJ and ATP5MC1 and ATP5F1C and ATP5MG and ATP5PD and ATP5ME and ATP5MK and MT-ATP6 and MT-ATP8 and ATP5MF and ATP5PO
   Evidence: PMID 2687158

7. MAR06921, EC 1.6.5.3
   5 H+ [mitochondria] + NADH [mitochondria] + ubiquinone [mitochondria] → NAD+ [mitochondria] + ubiquinol [mitochondria] + 4 H+ [inner mitochondria]
   Genes: NDUFAB1 and NDUFS1 and NDUFB4 and NDUFB2 and NDUFB7 and NDUFC1 and NDUFS8 and NDUFS7 and NDUFB3 and NDUFA8 and NDUFA1 and NDUFA5 and NDUFA10 and NDUFA2 and NDUFB5 and NDUFA9 and NDUFB10 and NDUFS6 and NDUFB11 and NDUFB9 and NDUFC2 and NDUFS2 and NDUFV3 and NDUFS4 and NDUFB6 and NDUFB8 and NDUFV1 and NDUFS5 and NDUFA3 and NDUFA11 and NDUFV2 and NDUFB1 and NDUFA12 and NDUFA6 and NDUFA13 and COXFA4 and MT-ND6 and MT-ND2 and MT-ND5 and MT-ND3 and MT-ND4 and MT-ND1 and MT-ND4L and NDUFS3
   Evidence: PMID 8443209

8. MAR06914, EC 1.9.3.1
   4 ferrocytochrome C [mitochondria] + 8 H+ [mitochondria] + O2 [mitochondria] → 4 ferricytochrome C [mitochondria] + 2 H2O [mitochondria] + 4 H+ [inner mitochondria]
   Genes: COX6A1 and COX7A2 and COX6B1 and COX7C and COX4I2 and COX4I1 and COX7B and COX5B and COX6A2 and COX6B2 and COX7A1 and COX6C and COX7B2 and COX8A and COX5A and COX8C and MT-CO2 and MT-CO1 and MT-CO3
   Evidence: PMID 3030416

9. MAR06918, EC 1.10.2.2
   2 ferricytochrome C [mitochondria] + 2 H+ [mitochondria] + ubiquinol [mitochondria] → 2 ferrocytochrome C [mitochondria] + ubiquinone [mitochondria] + 4 H+ [inner mitochondria]
   Genes: UQCRC1 and UQCR11 and UQCRC2 and UQCRB and UQCRQ and UQCRFS1 and UQCRH and CYC1 and UQCR10 and MT-CYB
   Evidence: PMID 459885

10. CYOOm3i
   4 ferrocytochrome C [mitochondria] + 7.92 H+ [mitochondria] + O2 [mitochondria] → 4 ferricytochrome C [mitochondria] + 1.96 H2O [mitochondria] + 0.02 O2- [mitochondria] + 4 H+ [inner mitochondria]
   Genes: COX6A1 and COX7A2 and COX6B1 and COX7C and COX4I2 and COX4I1 and COX7B and COX5B and COX6A2 and COX6B2 and COX7A1 and COX6C and COX7B2 and COX8A and COX5A and COX8C and MT-CO2 and MT-CO1 and MT-CO3 Closed in the default model.

Subsystem: Oxidative phosphorylation